Path2Models BMID000000140443: Glyoxylate and dicarboxylate metabolism
Organism: Streptococcus pneumoniae serotype 4 (strain ATCC BAA-334 / TIGR4)
12 reactions and 9 genes.
The model assigns no subsystems; reactions are grouped by the KEGG pathway of their KEGG reaction, so a group may be only a fragment of its pathway. Arrows are two-way because the pipeline did not curate directions.

1. L-Glutamate:ammonia ligase (ADP-forming), EC 6.3.1.2
   H(+) + L-glutamine zwitterion + ADP + phosphate ⇌ NH4(+) + ATP + L-glutamate  (intracellular)
   Genes: SP_0502 or MetaCyc_GHGN_507_MONOMER

2. glycine synthase, EC 1.4.4.2, 1.8.1.4, 2.1.2.10
   glycine + (6S)-5,6,7,8-tetrahydrofolate + NAD(+) ⇌ NADH(2-) + CO(2) + NH4(+) + (6R)-5,10-methylenetetrahydrofolate  (intracellular)
   Genes: MetaCyc_GHGN_1166_MONOMER

3. Formate:NAD+ oxidoreductase, EC 1.2.1.2
   formate + NAD(+) ⇌ NADH(2-) + CO(2)  (intracellular)

4. (S)-malate:NAD+ oxidoreductase, EC 1.1.1.299, 1.1.1.37, 1.1.1.38
   H(+) + NADH(2-) + oxaloacetate ⇌ NAD(+) + (S)-malate  (intracellular)
   Genes: MetaCyc_GHGN_1225_MONOMER

5. 5,10-Methylenetetrahydrofolate:glycine hydroxymethyltransferase, EC 2.1.2.1
   (6R)-5,10-methylenetetrahydrofolate + H2O + glycine ⇌ L-serine + (6S)-5,6,7,8-tetrahydrofolate  (intracellular)
   Genes: SP_1024 or MetaCyc_GHGN_1029_MONOMER

6. L-Serine:glyoxylate aminotransferase, EC 2.6.1.45
   L-serine + glyoxylate ⇌ glycine + 3-hydroxypyruvate  (intracellular)
   Genes: SP_1024

7. 10-Formyltetrahydrofolate amidohydrolase, EC 3.5.1.10
   H2O + 10-formyltetrahydrofolate(2-) ⇌ H(+) + formate + (6S)-5,6,7,8-tetrahydrofolate  (intracellular)

8. ATP:(R)-glycerate 3-phosphotransferase, EC 2.7.1.31
   H(+) + 3-phospho-D-glycerate + ADP ⇌ D-glycerate + ATP  (intracellular)
   Genes: SP_1126

9. 4-hydroxy-2-oxoglutarate glyoxylate-lyase (pyruvate-forming), EC 4.1.1.3, 4.1.2.14, 4.1.3.16
   pyruvate + glyoxylate ⇌ 4-hydroxy-2-oxoglutarate(2-)  (intracellular)
   Genes: SP_0317

10. 2-Phosphoglycolate phosphohydrolase, EC 3.1.3.18
   H2O + 2-phosphonatoglycolate(3-) ⇌ glycolate + phosphate  (intracellular)
   Genes: SP_0104

11. citrate hydro-lyase (cis-aconitate-forming), EC 4.2.1.3, 4.2.1.4
   H2O + cis-aconitate(3-) ⇌ citrate  (intracellular)

12. acetyl-CoA:oxaloacetate C-acetyltransferase (thioester-hydrolysing), EC 2.3.3.1, 2.3.3.3, 4.1.3.7
   H2O + acetyl-CoA(4-) + oxaloacetate ⇌ H(+) + CoA + citrate  (intracellular)

Genes: SP_0502, MetaCyc_GHGN_507_MONOMER, SP_1126, SP_1024, MetaCyc_GHGN_1029_MONOMER, SP_0317, SP_0104, MetaCyc_GHGN_1166_MONOMER, MetaCyc_GHGN_1225_MONOMER